Nicotinate and nicotinamide metabolism in Mycoplasmoides pneumoniae 54089
Subsystem of 1263756.3 (emmamglass/Bacterial_Pathogens_GENRE_Database), a genome-scale metabolic model of Mycoplasmoides pneumoniae 54089. It holds 10 reactions and 8 genes.
The model file names no subsystems; reactions are grouped by the subsystem or pathway that their identifiers have in BiGG, VMH, KEGG or MetaCyc, so a group may be only a fragment of its pathway.
Gene identifiers with a prefix, such as smf:Smon_0517, appear to be sequence matches in KEGG and can belong to other species.

- N-Ribosylnicotinamide + ATP <=> ADP + H+ + Nicotinamide ribonucleotide in the cytosol. ATP:N-ribosylnicotinamide 5'-phosphotransferase (EC 2.7.1.22), encoded by smf:Smon_0517.
- Nicotinamide ribonucleotide + H2O <=> NH3 + Nicotinate ribonucleotide in the cytosol. Nicotinamide-D-ribonucleotide amidohydrolase (EC 3.5.1.42), encoded by mpn:MPN254.
- ATP + Nicotinate ribonucleotide => Deamido-NAD + PPi in the cytosol. Atp:Nicotinamide-Nucleotide Adenylyltransferase, Nucleus (EC 2.7.7.1, 2.7.7.18), encoded by smf:Smon_0517 or mpm:MPNA3360.
- ATP + NH3 + Deamido-NAD => NAD + PPi + AMP + 2 H+ in the cytosol. Nad(+) Synthetase (EC 6.3.1.5, 6.3.5.1), encoded by mpn:MPN562.
- PPi + Nicotinate ribonucleotide <=> Niacin + PRPP in the cytosol. Nicotinate Phosphoribosyltransferase (EC 2.4.2.11), encoded by aaxa:NCTC10138_01451.
- PRPP + Nicotinamide => PPi + Nicotinamide ribonucleotide in the cytosol. Nicotinamide-D-Ribonucleotide:Diphosphate Phospho-Alpha-D-Ribosyltransferase (EC 2.4.2.12), encoded by mpn:MPN047.
- ATP + Nicotinamide ribonucleotide <=> NAD + PPi in the cytosol. Atp:Nicotinamide-Nucleotide Adenylyltransferase, Nucleus (EC 2.7.7.1, 2.7.7.18), encoded by smf:Smon_0517 or mpm:MPNA3360.
- Nicotinate D-ribonucleoside + Phosphate <=> H+ + Niacin + Ribose 1-phosphate in the cytosol. Nicotinate D-ribonucleoside:orthophosphate ribosyltransferase (EC 2.4.2.1), encoded by mpn:MPN062.
- Phosphate + N-Ribosylnicotinamide <=> Nicotinamide + H+ + Ribose 1-phosphate in the cytosol. N-Ribosylnicotinamide:orthophosphate ribosyltransferase (EC 2.4.2.1), encoded by mpn:MPN062.
- ATP + NAD <=> NADP + ADP + H+ in the cytosol. Rxnbwi-19.X (EC 2.7.1.23), encoded by mpn:MPN267.